EMBL GEMs Enterococcus cecorum SA3: Glycolysis / Gluconeogenesis
Organism: Enterococcus cecorum SA3
20 reactions and 34 genes.
The model file names no subsystems; reactions are grouped by the subsystem or pathway that their identifiers have in BiGG, VMH, KEGG or MetaCyc, so a group may be only a fragment of its pathway.

reaction | equation | compartment | EC | gene rule | PMID
ENO: Enolase | D-Glycerate 2-phosphate ⇌ H2O + Phosphoenolpyruvate | cytosol | 4.2.1.11 | WP_060470313.1 or WP_081010741.1 | -
PYK: Pyruvate kinase | ADP + H+ + Phosphoenolpyruvate → ATP + Pyruvate | cytosol | 2.7.1.40 | pyk [WP_016251328_1] | -
LDH_L: L-lactate dehydrogenase | L-Lactate + Nicotinamide adenine dinucleotide ⇌ H+ + Nicotinamide adenine dinucleotide - reduced + Pyruvate | cytosol | 1.1.1.27 | DQL78_RS00695 [WP_016250343_1] or DQL78_RS01590 [WP_016251360_1] or WP_060470476.1 | -
PDH: Pyruvate dehydrogenase | Coenzyme A + Nicotinamide adenine dinucleotide + Pyruvate → Acetyl-CoA + CO2 + Nicotinamide adenine dinucleotide - reduced | cytosol | 2.3.1.12 | (DQL78_RS05635 [WP_016252109_1] and DQL78_RS05640 [WP_016252110_1] and lpdA [WP_016252111_1]) or (pdhA [WP_016252108_1] and DQL78_RS05635 [WP_016252109_1] and DQL78_RS05640 [WP_016252110_1] and lpdA [WP_016252111_1]) | -
GCCc: Glycine-cleavage complex | Nicotinamide adenine dinucleotide + Dihydrolipolprotein → H+ + Nicotinamide adenine dinucleotide - reduced + Lipoylprotein | cytosol | 1.8.1.4 | lpdA [WP_016252111_1] | -
PGM: Phosphoglycerate mutase | D-Glycerate 2-phosphate ⇌ 3-Phospho-D-glycerate | cytosol | 5.4.2.12 | gpmA [WP_016250282_1] or DQL78_RS10335 [WP_016250842_1] or DQL78_RS06475 [WP_016252271_1] or WP_060470290.1 or WP_060470558.1 | -
PGK: Phosphoglycerate kinase | 3-Phospho-D-glycerate + ATP ⇌ 3-Phospho-D-glyceroyl phosphate + ADP | cytosol | 2.7.2.3 | WP_047241786.1 | -
GAPD: Glyceraldehyde-3-phosphate dehydrogenase | Glyceraldehyde 3-phosphate + Nicotinamide adenine dinucleotide + Phosphate ⇌ 3-Phospho-D-glyceroyl phosphate + H+ + Nicotinamide adenine dinucleotide - reduced | cytosol | 1.2.1.59 | gap [WP_016251803_1] | -
FBA: Fructose-bisphosphate aldolase | D-Fructose 1,6-bisphosphate ⇌ Dihydroxyacetone phosphate + Glyceraldehyde 3-phosphate | cytosol | 4.1.2.13 | DQL78_RS03565 [WP_016251715_1] or WP_047242237.1 or WP_047242238.1 | -
TPI: Triose-phosphate isomerase | Dihydroxyacetone phosphate ⇌ Glyceraldehyde 3-phosphate | cytosol | 5.3.1.1 | tpiA [WP_016251805_1] | -
FBP: Fructose-bisphosphatase | D-Fructose 1,6-bisphosphate + H2O → D-Fructose 6-phosphate + Phosphate | cytosol | 3.1.3.11 | WP_060470639.1 | -
PFK: Phosphofructokinase | ATP + D-Fructose 6-phosphate → ADP + D-Fructose 1,6-bisphosphate + H+ | cytosol | 2.7.1.11 | WP_047341629.1 | -
PGI: Glucose-6-phosphate isomerase | D-Glucose 6-phosphate ⇌ D-Fructose 6-phosphate | cytosol | 5.3.1.9 | WP_047242977.1 | -
G6PP: Glucose-6-phosphate phosphatase | D-Glucose 6-phosphate + H2O → D-Glucose + Phosphate | cytosol | 3.1.3.9 | WP_060470374.1 | -
HEX1: Hexokinase (D-glucose:ATP) | ATP + D-Glucose → ADP + D-Glucose 6-phosphate + H+ | cytosol | 2.7.1.2 | DQL78_RS12235 [WP_016250491_1] or DQL78_RS11785 [WP_016250565_1] or WP_060470890.1 | -
GLBRAN2: 1,4-alpha-glucan branching enzyme (glycogen -> bglycogen) | Glycogen → Branching glycogen | cytosol | 2.4.1.18 | WP_060470485.1 | -
GLCP2: Glycogen phosphorylase | Branching glycogen + Phosphate → D-Glucose 1-phosphate | cytosol | 2.4.1.1 | WP_081010705.1 | -
GLGC: Glucose-1-phosphate adenylyltransferase | ATP + D-Glucose 1-phosphate + H+ → ADPglucose + Diphosphate | cytosol | 2.7.7.27 | DQL78_RS06675 [WP_016252311_1] or WP_047242964.1 or WP_060470484.1 | -
GLCS1: Glycogen synthase (ADPGlc) | ADPglucose → ADP + Glycogen + H+ | cytosol | 2.4.1.21 | WP_060470483.1 | -
GLCP: Glycogen phosphorylase | Glycogen + Phosphate → D-Glucose 1-phosphate | cytosol | - | WP_060470485.1 or WP_081010705.1 | -